SRR22360818_bin.16 (ParkinsonLab/Chicken_microbiome): genome-scale metabolic model of an organism or community that the file does not name
File Gemmiger_stercoravium_corn_gapFilled_adapted.xml in the GitHub repository ParkinsonLab/Chicken_microbiome.
SRR22360818_bin.16_corn_absorbed_2fibre_gapFilled-adapt

The model has 978 reactions, 899 metabolites and 192 genes. Metabolites by compartment: cytosol 755, extracellular space 139, periplasm 5.

Subsystems (reactions, genes):
- Reactions with no subsystem: 397, 34
- Exchange and demand reactions: 141, 0
- streptorubin B biosynthesis: 34, 3
- palmitate biosynthesis II (type II fatty acid synthase): 33, 4
- stearate biosynthesis II (bacteria and plants): 33, 4
- palmitoleate biosynthesis I (from (5Z)-dodec-5-enoate): 33, 4
- mycolate biosynthesis: 33, 3
- fatty acid elongation -- saturated: 32, 3
- (5Z)-dodecenoate biosynthesis I: 32, 3
- 8-amino-7-oxononanoate biosynthesis I: 32, 3
- gondoate biosynthesis (anaerobic): 32, 3
- oleate biosynthesis IV (anaerobic): 32, 3
- (5Z)-dodecenoate biosynthesis II: 32, 3
- melibiose degradation: 30, 1
- Dummy subsystem: 30, 1
- cis-vaccenate biosynthesis: 22, 4
- anteiso-branched-chain fatty acid biosynthesis: 22, 4
- odd iso-branched-chain fatty acid biosynthesis: 22, 4
- even iso-branched-chain fatty acid biosynthesis: 22, 4
- guanine and guanosine salvage II: 19, 3
- PWY-8279: 19, 3
- stearate biosynthesis IV: 19, 3
- adenine and adenosine salvage III: 18, 4
- guanine and guanosine salvage: 18, 4
- phenylethylamine degradation I: 18, 1
- L-tryptophan degradation VI (via tryptamine): 18, 1
- aromatic biogenic amine degradation (bacteria): 18, 1
- TYR-DEG-4HPAC: 18, 1
- glycogen degradation I: 16, 7
- gluconeogenesis I: 16, 7
- glycolysis I (from glucose 6-phosphate): 16, 7
- palmitate biosynthesis I (type I fatty acid synthase): 16, 4
- alpha-tomatine degradation: 15, 1
- 8-amino-7-oxononanoate biosynthesis IV: 14, 1
- adenine and adenosine salvage I: 13, 4
- L-isoleucine biosynthesis I (from threonine): 13, 3
- glycolysis III (from glucose): 13, 6
- xanthine and xanthosine salvage: 13, 4
- glycolysis II (from fructose 6-phosphate): 12, 6
- heterolactic fermentation: 11, 8
- L-histidine biosynthesis: 11, 8
- L-isoleucine biosynthesis III: 11, 2
- pyruvate fermentation to isobutanol (engineered): 11, 2
- L-valine biosynthesis: 11, 2
- purine ribonucleosides degradation: 11, 2
- inosine 5'-phosphate degradation: 11, 2
- guanosine nucleotides degradation III: 11, 2
- adenine and adenosine salvage V: 11, 2
- salinosporamide A biosynthesis: 11, 2
- fluoroacetate and fluorothreonine biosynthesis: 11, 2
- purine deoxyribonucleosides degradation I: 11, 2
- PWY-8440: 11, 2
- adenosine nucleotides degradation II: 11, 2
- L-phenylalanine degradation VI (Stickland reaction): 10, 3
- Calvin-Benson-Bassham cycle: 10, 5
- Bifidobacterium shunt: 9, 5
- BIFIDOSHUNT2: 9, 5
- L-tyrosine degradation V (Stickland reaction): 9, 3
- L-tryptophan degradation IV (via indole-3-lactate): 9, 3
- PWY-8017-2: 9, 3
- 1,3-propanediol biosynthesis (engineered): 9, 3
- polyhydroxybutanoate biosynthesis: 9, 1
- ethylmalonyl-CoA pathway: 9, 1
- (R)- and (S)-3-hydroxybutanoate biosynthesis (engineered): 9, 1
- 4-oxopentanoate degradation: 9, 1
- PWY-8425: 9, 1
- fatty acid biosynthesis initiation I: 9, 2
- L-lysine biosynthesis I: 8, 6
- L-lysine biosynthesis VI: 8, 6
- Entner-Doudoroff pathway III (semi-phosphorylative): 8, 3
- 4-deoxy-L-threo-hex-4-enopyranuronate degradation: 8, 3
- EXC-STARCH-N27: 8, 7
- adenine salvage: 7, 2
- UDP-N-acetylmuramoyl-pentapeptide biosynthesis II (lysine-containing): 7, 7
- UDP-N-acetylmuramoyl-pentapeptide biosynthesis I (meso-diaminopimelate containing): 7, 7
- PEPTIDOGLYCANSYN-PWY2: 7, 7
- L-aspartate degradation I: 7, 1
- L-aspartate biosynthesis: 7, 1
- L-glutamate degradation II: 7, 1
- sulfolactate degradation III: 7, 1
- (R)-cysteate degradation: 7, 1
- TCA cycle VIII (Chlamydia): 7, 1
- L-lysine biosynthesis II: 7, 5
- THRBIOSYN-GS: 7, 4
- D-fructuronate degradation: 7, 3
- glycogen degradation II: 7, 4
- tRNA charging: 7, 6
- L-proline biosynthesis I: 6, 2
- L-lysine biosynthesis III: 6, 4
- peptidoglycan recycling I: 6, 4
- pentose phosphate pathway (non-oxidative branch) II: 6, 2
- sucrose degradation III (sucrose invertase): 6, 4
- starch biosynthesis: 6, 3
- 3,6-anhydro-alpha-L-galactopyranose degradation: 6, 2
- pyrimidine deoxyribonucleosides degradation: 6, 2
- methylerythritol phosphate pathway I: 6, 3
- methylerythritol phosphate pathway II: 6, 3
- L-arginine biosynthesis II (acetyl cycle): 5, 4
- UDP-N-acetylmuramoyl-pentapeptide biosynthesis III (meso-diaminopimelate containing): 5, 5
- chitin derivatives degradation: 5, 3
- UDP-N-acetyl-D-glucosamine biosynthesis I: 5, 2
- Entner-Doudoroff shunt: 5, 1
- D-galacturonate degradation I: 5, 1
- L-isoleucine biosynthesis II: 5, 2
- L-isoleucine biosynthesis IV: 5, 2
- L-arginine degradation VI (arginase 2 pathway): 5, 1
- PWY-8187: 5, 1
- glycogen biosynthesis III (from alpha-maltose 1-phosphate): 5, 6
- inulin degradation: 5, 1
- siroheme biosynthesis: 5, 1
- peptidoglycan maturation (meso-diaminopimelate containing): 5, 1
- (aminomethyl)phosphonate degradation: 4, 3
- glyphosate degradation III: 4, 3
- NAD salvage pathway I (PNC VI cycle): 4, 2
- adenine and adenosine salvage II: 4, 3
- ammonia assimilation cycle III: 4, 2
- L-arginine biosynthesis III (via N-acetyl-L-citrulline): 4, 4
- TCA cycle IV (2-oxoglutarate decarboxylase): 4, 4
- L-homoserine biosynthesis: 4, 3
- N-acetylglucosamine degradation I: 4, 2
- sucrose degradation II (sucrose synthase): 4, 1
- sucrose degradation IV (sucrose phosphorylase): 4, 1
- GDP-mannose biosynthesis: 4, 1
- 1,5-anhydrofructose degradation: 4, 1
- sucrose biosynthesis III: 4, 1
- formaldehyde oxidation I: 4, 1
- GDP-L-fucose biosynthesis I (from GDP-D-mannose): 4, 2
- sedoheptulose bisphosphate bypass: 4, 1
- formaldehyde assimilation II (assimilatory RuMP Cycle): 4, 1
- CMP-N-acetylneuraminate biosynthesis II (bacteria): 4, 1
- L-threonine degradation III (to methylglyoxal): 4, 1
- factor 430 biosynthesis: 4, 1
- cob(II)yrinate a,c-diamide biosynthesis I (early cobalt insertion): 4, 1
- bile acids deconjugation: 4, 1
- bile acid 7alpha-dehydroxylation: 4, 1
- iso-bile acids biosynthesis I: 4, 1
- bile acid 7beta-dehydroxylation: 4, 1
- bile acids 3-O-epimerization: 4, 1
- BAI-PWY: 4, 1
- beta-D-glucuronide and D-glucuronate degradation: 4, 2
- pyrimidine deoxyribonucleotides de novo biosynthesis II: 4, 1
- adenosine deoxyribonucleotides de novo biosynthesis II: 4, 1
- guanosine deoxyribonucleotides de novo biosynthesis II: 4, 1
- UTP and CTP de novo biosynthesis: 3, 1
- (S)-lactate fermentation to propanoate, acetate and hydrogen: 3, 2
- L-threonine degradation I: 3, 2
- L-glutamine biosynthesis I: 3, 1
- ammonia assimilation cycle II: 3, 1
- L-aspartate degradation II (aerobic): 3, 1
- L-aspartate degradation III (anaerobic): 3, 1
- L-asparagine biosynthesis I: 3, 1
- L-asparagine biosynthesis III (tRNA-dependent): 3, 2
- UMP biosynthesis I: 3, 3
- UMP biosynthesis II: 3, 3
- UMP biosynthesis III: 3, 3
- L-ornithine biosynthesis I: 3, 3
- ppGpp biosynthesis: 3, 1
- dipicolinate biosynthesis: 3, 3
- formaldehyde assimilation I (serine pathway): 3, 2
- L-phenylalanine degradation II (anaerobic): 3, 1
- L-phenylalanine biosynthesis I: 3, 1
- GDP-D-rhamnose biosynthesis: 3, 2
- GDP-6-deoxy-D-talose biosynthesis: 3, 2
- D-galactose degradation I (Leloir pathway): 3, 2
- D-glucosaminate degradation: 3, 0
- guanosine ribonucleotides de novo biosynthesis: 3, 1
- L-threonine biosynthesis: 3, 1
- trehalose biosynthesis IV: 3, 4
- pyridoxal 5'-phosphate biosynthesis I: 3, 2
- dTDP-L-rhamnose biosynthesis: 3, 2
- cob(II)yrinate a,c-diamide biosynthesis II (late cobalt incorporation): 3, 1
- coenzyme A biosynthesis I (prokaryotic): 3, 1
- glycolate and glyoxylate degradation I: 2, 2
- NAD biosynthesis from 2-amino-3-carboxymuconate semialdehyde: 2, 1
- NAD salvage pathway II (PNC IV cycle): 2, 1
- NAD de novo biosynthesis IV (anaerobic): 2, 1
- NAD de novo biosynthesis III: 2, 1
- NAD de novo biosynthesis I (from aspartate): 2, 1
- pyruvate fermentation to ethanol I: 2, 1
- reductive monocarboxylic acid cycle: 2, 1
- purine nucleobases degradation II (anaerobic): 2, 2
- sulfoacetaldehyde degradation I: 2, 2
- sulfolactate degradation II: 2, 2
- glutaminyl-tRNAgln biosynthesis via transamidation: 2, 2
- ectoine biosynthesis: 2, 2
- spermidine biosynthesis II: 2, 2
- norspermidine biosynthesis: 2, 2
- grixazone biosynthesis: 2, 2
- L-methionine biosynthesis IV: 2, 2
- platensimycin biosynthesis: 2, 2
- cremeomycin biosynthesis: 2, 2
- PWY-6559-2: 2, 2
- CMP phosphorylation: 2, 1
- L-tyrosine degradation II: 2, 1
- 4-hydroxyphenylpyruvate biosynthesis: 2, 1
- L-tyrosine degradation IV (to 4-methylphenol): 2, 1
- indole-3-acetate biosynthesis VI (bacteria): 2, 1
- L-tyrosine degradation I: 2, 1
- L-tyrosine biosynthesis I: 2, 1
- vancomycin resistance I: 2, 2
- glycine biosynthesis IV: 2, 1
- L-threonine degradation IV: 2, 1
- trehalose degradation I (low osmolarity): 2, 3
- CDP-diacylglycerol biosynthesis II: 2, 1
- CDP-diacylglycerol biosynthesis I: 2, 1
- CDP-diacylglycerol biosynthesis III: 2, 1
- glucosylglycerol biosynthesis: 2, 1
- D-galactonate degradation: 2, 1
- pyrimidine ribonucleosides salvage II: 2, 1
- pyrimidine ribonucleosides salvage III: 2, 1
- pyruvate fermentation to butanoate: 2, 2
- alginate degradation: 2, 1
- 2-deoxy-D-glucose 6-phosphate degradation: 2, 1
- trehalose degradation VI (periplasmic): 2, 1
- folate polyglutamylation: 2, 1
- tetrahydrofolate biosynthesis II: 2, 1
- tetrahydrofolate biosynthesis: 2, 1
- FOLATE-SYN-GS1: 2, 1
- chorismate biosynthesis from 3-dehydroquinate: 2, 2
- L-tyrosine biosynthesis II: 2, 2
- L-phenylalanine biosynthesis II: 2, 2
- L-tyrosine biosynthesis III: 2, 2
- L-idonate degradation: 2, 1
- 3-dehydroquinate biosynthesis I: 2, 2
- N-acetyl-D-galactosamine degradation: 2, 1
- D-galactosamine and N-acetyl-D-galactosamine degradation: 2, 1
- dTDP-3-acetamido-3,6-dideoxy-alpha-D-glucose biosynthesis: 2, 2
- dTDP-alpha-D-mycaminose biosynthesis: 2, 2
- ISOBILE-BIOSYN: 2, 1
- L-serine biosynthesis I: 2, 1
- arsenate detoxification I: 2, 6
- glycogen biosynthesis I (from ADP-D-Glucose): 2, 2
- LNT-DEGRADATION: 2, 1
- L-alanine biosynthesis III: 2, 1
- molybdopterin biosynthesis: 2, 1
- thiazole component of thiamine diphosphate biosynthesis II: 2, 1
- thiazole component of thiamine diphosphate biosynthesis I: 2, 1
- [2Fe-2S] iron-sulfur cluster biosynthesis: 2, 1
- tRNA-uridine 2-thiolation and selenation (bacteria): 2, 1
- bis(guanylyl molybdopterin) cofactor sulfurylation: 2, 1
- cytidylyl molybdenum cofactor sulfurylation: 2, 1
- THIAZOLE-SYN-GS1: 2, 1
- glycine betaine degradation I: 1, 1
- glycine betaine degradation III: 1, 1
- L-serine degradation: 1, 1
- acetylene degradation: 1, 1
- L-lysine fermentation to acetate and butanoate: 1, 1
- gallate degradation III (anaerobic): 1, 1
- acetate and ATP formation from acetyl-CoA I: 1, 1
- ethanolamine utilization: 1, 1
- pyruvate fermentation to acetate II: 1, 1
- lactate fermentation to acetate, CO2 and hydrogen (Desulfovibrionales): 1, 1
- L-glutamine degradation I: 1, 1
- L-glutamate biosynthesis I: 1, 1
- L-arginine biosynthesis IV (archaebacteria): 1, 1
- UDP-alpha-D-glucuronate biosynthesis (from UDP-glucose): 1, 1
- teichuronic acid biosynthesis (B. subtilis 168): 1, 1
- glyoxylate cycle: 1, 3
- partial TCA cycle (obligate autotrophs): 1, 3
- methylaspartate cycle: 1, 3
- TCA cycle V (2-oxoglutarate synthase): 1, 3
- TCA cycle VII (acetate-producers): 1, 3
- TCA cycle VI (Helicobacter): 1, 3
- TCA cycle I (prokaryotic): 1, 3
- glycine biosynthesis III: 1, 1
- L-alanine degradation I: 1, 3
- ansatrienin biosynthesis: 1, 3
- PWY-8072: 1, 3
- L-asparagine biosynthesis II: 1, 1
- L-asparagine degradation I: 1, 1
- PWY-8402: 1, 1
- mycolyl-arabinogalactan-peptidoglycan complex biosynthesis: 1, 1
- L-cysteine biosynthesis I: 1, 1
- D-cycloserine biosynthesis: 1, 1
- L-cysteine biosynthesis VII (from S-sulfo-L-cysteine): 1, 1
- L-homophenylalanine biosynthesis: 1, 1
- L-alanine degradation II (to D-lactate): 1, 2
- PWY-8274: 1, 2
- GDP-N-formyl-alpha-D-perosamine biosynthesis: 1, 1
- GDP-D-perosamine biosynthesis: 1, 1
- GDP-L-colitose biosynthesis: 1, 1
- GDP-mycosamine biosynthesis: 1, 1
- PWY-8225: 1, 1
- L-cysteine degradation III: 1, 1
- pyrimidine nucleobases salvage I: 1, 1
- L-glucose degradation: 1, 0
- 2'-deoxy-alpha-D-ribose 1-phosphate degradation: 1, 1
- 2-deoxy-D-ribose degradation I: 1, 1
- myo-inositol degradation I: 1, 1
- D-arabitol degradation: 1, 1
- xylitol degradation: 1, 1
- D-xylose degradation I: 1, 1
- L-glutamate degradation IX (via 4-aminobutanoate): 1, 1
- taurine biosynthesis I: 1, 1
- L-methionine biosynthesis I: 1, 1
- L-lysine biosynthesis V: 1, 1
- L-lysine degradation V: 1, 1
- CMP-legionaminate biosynthesis I: 1, 1
- dTDP-D-forosamine biosynthesis: 1, 1
- dTDP-D-desosamine biosynthesis: 1, 1
- dTDP-3-acetamido-alpha-D-fucose biosynthesis: 1, 1
- dTDP-D-olivose, dTDP-D-oliose and dTDP-D-mycarose biosynthesis: 1, 1
- dTDP-L-olivose biosynthesis: 1, 1
- dTDP-L-mycarose biosynthesis: 1, 1
- dTDP-L-megosamine biosynthesis: 1, 1
- dTDP-4-O-demethyl-beta-L-noviose biosynthesis: 1, 1
- dTDP-D-beta-fucofuranose biosynthesis: 1, 1
- dTDP-N-acetylthomosamine biosynthesis: 1, 1
- dTDP-N-acetylviosamine biosynthesis: 1, 1
- dTDP-6-deoxy-alpha-D-allose biosynthesis: 1, 1
- dTDP-beta-L-4-epi-vancosamine biosynthesis: 1, 1
- dTDP-beta-L-digitoxose biosynthesis: 1, 1
- dTDP-D-ravidosamine and dTDP-4-acetyl-D-ravidosamine biosynthesis: 1, 1
- dTDP-L-daunosamine biosynthesis: 1, 1
- dTDP-sibirosamine biosynthesis: 1, 1
- ethylene glycol biosynthesis (engineered): 1, 1
- D-xylose degradation IV: 1, 1
- D-xylose degradation V: 1, 1
- D-xylose degradation VI: 1, 1
- L-arabinose degradation III: 1, 1
- L-arabinose degradation V: 1, 1
- D-arabinose degradation I: 1, 1
- fucose degradation: 1, 1
- chondroitin sulfate degradation I (bacterial): 1, 1
- (S)-propane-1,2-diol degradation: 1, 1
- L-arginine degradation II (AST pathway): 1, 1
- PYR-TO-BUT-NADPH: 1, 1
- di-trans,poly-cis-undecaprenyl phosphate biosynthesis: 1, 1
- L-arabinose degradation I: 1, 1
- L-lyxose degradation: 1, 1
- L-ascorbate degradation I (bacterial, anaerobic): 1, 1
- L-ascorbate degradation II (bacterial, aerobic): 1, 1
- pyrimidine deoxyribonucleotides de novo biosynthesis III: 1, 1
- PI-ABC-TRANS: 1, 1
- molybdenum cofactor biosynthesis: 1, 1
- arsenate detoxification III (mycothiol): 1, 5
- arsenate detoxification II: 1, 5
- roxarsone degradation I: 1, 5
- acyl-[acyl-carrier protein] thioesterase pathway: 1, 1
- palmitoleate biosynthesis II (plants and bacteria): 1, 1
- bacterial bioluminescence: 1, 1
- mycobacterial sulfolipid biosynthesis: 1, 1
- pyrimidine deoxyribonucleotide phosphorylation: 1, 1
- alpha-diglucosyldiacylglycerol biosynthesis: 1, 1
- tetrapyrrole biosynthesis I (from glutamate): 1, 1
- vancomycin resistance II: 1, 0
- D-galactarate degradation I: 1, 1
- D-glucarate degradation I: 1, 1
- 2-O-alpha-mannosyl-D-glycerate degradation: 1, 1
- 2-deoxy-D-ribose degradation II: 1, 1
- photorespiration II: 1, 1
- pyruvate to cytochrome bo oxidase electron transfer: 1, 1
- pyruvate to cytochrome bd oxidase electron transfer: 1, 1
- L-arginine degradation IX (arginine:pyruvate transaminase pathway): 1, 1
- L-proline degradation I: 1, 1
- proline to cytochrome bo oxidase electron transfer: 1, 1
- (5R)-carbapenem carboxylate biosynthesis: 1, 1
- methylgallate degradation: 1, 0
- protocatechuate degradation I (meta-cleavage pathway): 1, 0
- (1,4)-beta-D-xylan degradation: 1, 1

Biomass reaction Bacterial Gram-negative biomass reaction: 34.9229 H2O + 40.1655 ATP + 0.00394667 NAD + 0.00394667 CoA + 0.204843 L-Serine + 0.249808 L-Glutamate + 0.249808 L-Glutamine + 0.228825 L-Aspartate + 0.487626 L-Alanine + 0.581554 Glycine + 0.203371 GTP + 0.32575 L-Lysine + 0.228825 L-Asparagine + 0.00394667 TPP + 0.0539586 L-Tryptophan + 0.175865 L-Phenylalanine + 0.1309 L-Tyrosine + 0.240815 L-Threonine + 0.00394667 NADP + 0.0869334 L-Cysteine + 0.0899311 L-Histidine + 0.209839 L-Proline + 0.00394667 10-Formyltetrahydrofolate + 0.0246833 TTP + 0.00394667 Siroheme + 0.00729432 Fe2+ + 0.00394667 S-Adenosyl-L-methionine + 0.00729432 Sulfate + 0.0137989 Bactoprenyl diphosphate + 0.126317 CTP + 0.00394667 FAD + 0.00394667 Tetrahydrofolate + 0.00394667 Heme + 0.00729432 Mn2+ + 0.00729432 Zn2+ + 0.280785 L-Arginine + 0.427672 L-Leucine + 0.00729432 Co2+ + 0.401692 L-Valine + 0.275789 L-Isoleucine + 0.00729432 fe3 + 0.145888 L-Methionine + 0.00394667 ACP + 0.00729432 Ca2+ + 0.00729432 Cu2+ + 0.00729432 K+ + 0.00729432 Cl- + 0.00729432 Mg + 0.0246833 dATP + 0.025486 dCTP + 0.025486 dGTP + 0.136423 UTP + 0.00394667 GSH + 0.00394667 Putrescine + 0.00394667 Spermidine + 0.00394667 5-Methyltetrahydrofolate + 0.00394667 Pyridoxal phosphate + 0.00394667 Riboflavin + 0.00394667 Calomide + 0.0104045 Phosphatidylglycerol dioctadecanoyl + 0.0104045 Stearoylcardiolipin (B. subtilis) + 0.0104045 Diisoheptadecanoylphosphatidylglycerol + 0.0104045 Isoheptadecanoylcardiolipin (B. subtilis) + 0.0104045 Dianteisoheptadecanoylphosphatidylglycerol + 0.0104045 Anteisoheptadecanoylcardiolipin (B. subtilis) + 0.0104045 phosphatidylethanolamine dioctadecanoyl + 0.0104045 Dianteisoheptadecanoylphosphatidylethanolamine + 0.0104045 Diisoheptadecanoylphosphatidylethanolamine + 0.0137989 core oligosaccharide lipid A + 0.0137989 Peptidoglycan polymer (n subunits) => 0.731926 PPi + 39.9927 Phosphate + 40 H+ + 40 ADP + 0.00394667 apo-ACP + 0.00394667 Dimethylbenzimidazole + 0.00394667 Cobinamide + 0.0137989 Peptidoglycan polymer (n-1 subunits) + Biomass